# Cardiolipin Biosynthesis CL(10:0/16:1(9Z)/18:1(11Z)/28:0) (SMP0004743, PW005541)

Organism: Saccharomyces cerevisiae
Category: Metabolite Pathway / Metabolic

## Summary
The biosynthesis of cardiolipin (CL) begins in the endoplasmic reticulum. Glycerone phosphate interacts with an NADPH resulting in the release of NADP and glycerol 3-phosphate. Glycerol 3-phosphate reacts with glycerol-3-phosphate O-acyltransferase resulting in the release of 1-acyl-sn-glycerol 3-phosphate (lysophosphatidic acid or LysoPA). The resulting compound reacts with an acyl-CoA via lysophosphatidate acyltransferase, resulting in the release of a phosphatidic acid (PA or 1,2-diacyl-sn-glycerol 3-phosphate). Phosphatidic acid is transported to the mitochondrial outer membrane. Once in, it gets transported into the mitochondrial inner membrane. The phosphatidic acid reacts with cytidine triphosphate through a phosphatidate cytidyltransferase resulting in the release of a CDP-diacylglycerol (CDP-DG). The resulting compound reacts with a glycerol 3-phosphate through a CDP-diacylglycerol-glycerol-3-phosphate 3-phosphatidyltransferase resulting in the release of cytidine monophosphate and phosphatidylglycerophosphate (PGP). PGP reacts with phosphatidylglycerophosphatase GEP4 resulting in the release of phosphatidylglycerol (PG). PG reacts with a CDP-DG through a cardiolipin synthase resulting in the release of CL and cytidine monophosphate. Cardiolipin remodelling begins with the removal of an acyl chain to form 1-monolysocardiolipin (1-MLCL) via the lipase Cld1p. This is followed by the enzyme Taz1p transferring an acyl chain from a phospholipid (e.g. phosphatidylcholine) to reform cardiolipin.

## Proteins
Glycerol-3-phosphate O-acyltransferase 2 (GPT2, P36148); Glycerol-3-phosphate O-acyltransferase 1 (SCT1, P32784); acyl-CoA:lyso-phospholipid acyltransferase (ALE1, Q08548); Probable 1-acyl-sn-glycerol-3-phosphate acyltransferase (SLC1, P33333); Lipase 4 (TGL4, P36165); Lysophosphatidic acid:oleoyl-CoA acyltransferase 1 (LOA1, Q06508); Lipase 5 (TGL5, Q12043); CDP-diacylglycerol--glycerol-3-phosphate 3-phosphatidyltransferase (PGS1, P25578); Phosphatidate cytidylyltransferase, mitochondrial (TAM41, P53230); Phosphatidylglycerophosphatase GEP4, mitochondrial (GEP4, P38812); Protein UPS1, mitochondrial (UPS1, Q05776); Mitochondrial distribution and morphology protein 34 (MDM34, P53083); Phosphatidate cytidylyltransferase (CDS1, P38221); Mitochondrial distribution and morphology protein 35 (MDM35, O60200); Maintenance of mitochondrial morphology protein 1 (MMM1, P41800); Mitochondrial distribution and morphology protein 10 (MDM10, P18409); Mitochondrial distribution and morphology protein 12 (MDM12, Q92328); Cardiolipin synthase (CMP-forming) (CRD1, Q07560); lipase Cldp1 (CENPK1137D_3078, N1P9W4); transacylase Taz1p (CENPK1137D_1833, N1NWI7)

## Metabolites
(2E)-Hexadecenoyl-CoA; 1-MLCL(0:0/16:0/16:0/16:0); 1-palmitoylglycerol 3-phosphate; 2-MLCL(16:0/16:0/16:0/0:0); CDP-DG(10:0/16:1(9Z)); CDP-DG(18:1(11Z)/28:0); CL(10:0/16:1(9Z)/18:1(11Z)/28:0); Coenzyme A; Cytidine monophosphate; Cytidine triphosphate; Glycerol 3-phosphate; Glycerone phosphate; Hydrogen Ion; NADP; NADPH; PA(10:0/16:1(9Z)); PG(16:0/16:0); PGP(16:0/16:0); Palmityl-CoA; Phosphate; Pyrophosphate; Water

## Reactions and transport
1. Hydrogen Ion + Glycerone phosphate + NADPH => NADP + Glycerol 3-phosphate
2. (2E)-Hexadecenoyl-CoA + Glycerol 3-phosphate => Coenzyme A + 1-palmitoylglycerol 3-phosphate; enzyme: Glycerol-3-phosphate O-acyltransferase (GPT2, SCT1)
3. Palmityl-CoA + 1-palmitoylglycerol 3-phosphate => Coenzyme A + PA(10:0/16:1(9Z)); enzyme: oleoyl-CoA: lysophosphatidate acyltransferase (LOA1, ALE1, TGL4, SLC1, TGL5)
4. Transport: PA(10:0/16:1(9Z)) [Mitochondrial Outer Membrane] => PA(10:0/16:1(9Z)) [Inner Membrane]; transporter: Ups1/Mdm35p heterodimer (UPS1, MDM35)
5. Transport: PA(10:0/16:1(9Z)) [Endoplasmic Reticulum] => PA(10:0/16:1(9Z)) [Mitochondrial Outer Membrane]; transporter: ERMES COMPLEX (MMM1, MDM12, MDM10, MDM34)
6. PA(10:0/16:1(9Z)) + Cytidine triphosphate + Hydrogen Ion => CDP-DG(10:0/16:1(9Z)) + Pyrophosphate; enzyme: Phosphatidate cytidylyltransferase (CDS1, TAM41); EC 2.7.7.41
7. CDP-DG(10:0/16:1(9Z)) + Glycerol 3-phosphate => Cytidine monophosphate + PGP(16:0/16:0) + Hydrogen Ion; enzyme: CDP-diacylglycerol--glycerol-3-phosphate 3-phosphatidyltransferase (PGS1); EC 2.7.8.5
8. Water + PGP(16:0/16:0) => PG(16:0/16:0) + Phosphate; enzyme: Phosphatidylglycerophosphatase GEP4, mitochondrial (GEP4); EC 3.1.3.27
9. PG(16:0/16:0) + CDP-DG(18:1(11Z)/28:0) => Cytidine monophosphate + CL(10:0/16:1(9Z)/18:1(11Z)/28:0) + Hydrogen Ion; enzyme: Cardiolipin synthase (CMP-forming) (CRD1); EC 2.7.8.41
10. CL(10:0/16:1(9Z)/18:1(11Z)/28:0) => CL(10:0/16:1(9Z)/18:1(11Z)/28:0) (the change is not specified)
11. CL(10:0/16:1(9Z)/18:1(11Z)/28:0) => 1-MLCL(0:0/16:0/16:0/16:0); enzyme: lipase Cldp1 (CENPK1137D_3078)
12. 1-MLCL(0:0/16:0/16:0/16:0) => 2-MLCL(16:0/16:0/16:0/0:0)
13. 2-MLCL(16:0/16:0/16:0/0:0) => 2-MLCL(16:0/16:0/16:0/0:0) (the change is not specified)
14. 2-MLCL(16:0/16:0/16:0/0:0) => CL(10:0/16:1(9Z)/18:1(11Z)/28:0); enzyme: transacylase Taz1p (CENPK1137D_1833)

## References
PMID 8196651, PMID 7961476, PMID 15210723, PMID 7476212, PMID 8789261, PMID 9169874, PMID 11544256, PMID 8196765, PMID 24374639, PMID 7608137, PMID 1332308, PMID 8972579, PMID 8203164